blankName (saracardoso/Metabolic_Models): Beta oxidation of di-unsaturated fatty acids (n-6) (mitochondrial)
Organism: Homo sapiens
19 reactions and 16 genes.

- FAD + linoleoyl-CoA → FADH2 + trans,cis,cis-2,9,12-octadecatrienoyl-CoA in the mitochondria. MAR03275 (EC 1.3.8.7, 1.3.8.8, 1.3.8.9, 1.3.99.-), encoded by ACADVL or ACADL or ACADM or ACAD9. PMID 8973539, 10407780, 11356167. MetaNetX MNXR125224.
- H2O + trans,cis,cis-2,9,12-octadecatrienoyl-CoA → (3S)-3-hydroxylinoleoyl-CoA in the mitochondria. MAR03277 (EC 4.2.1.17), encoded by HADHA and EHHADH and ECHS1. PMID 9920399, 10407780, 7923814, 9568246.
- (3S)-3-hydroxylinoleoyl-CoA + NAD+ → 3-oxolinoleoyl-CoA + H+ + NADH in the mitochondria. MAR03278 (EC 1.1.1.35, 1.1.1.211), encoded by HSD17B10 and HADHA and HADH. PMID 7846063.
- 3-oxolinoleoyl-CoA + CoA → acetyl-CoA + cis,cis-palmito-7,10-dienoyl-CoA in the mitochondria. MAR03279 (EC 2.3.1.16, 1.1.1.211), encoded by HADHA and HADHB and ACAA2. PMID 10407780, 9920399, 7923814, 9568246.
- cis,cis-palmito-7,10-dienoyl-CoA + FAD → FADH2 + trans,cis,cis-2,7,10-hexadecatrienoyl-CoA in the mitochondria. MAR03280 (EC 1.3.8.7, 1.3.8.8, 1.3.8.9, 1.3.99.-), encoded by ACADVL or ACADL or ACADM or ACAD9. PMID 8973539, 10407780, 11356167.
- H2O + trans,cis,cis-2,7,10-hexadecatrienoyl-CoA → (3S)-3-hydroxy-cis,cis-palmito-7,10-dienoyl-CoA in the mitochondria. MAR03281 (EC 4.2.1.17), encoded by HADHA and EHHADH and ECHS1. PMID 9920399, 9568246, 7923814, 10407780, 7775433, 10407780.
- (3S)-3-hydroxy-cis,cis-palmito-7,10-dienoyl-CoA + NAD+ → 3-oxo-cis,cis-7,10-hexadecadienoyl-CoA + H+ + NADH in the mitochondria. MAR03282 (EC 1.1.1.35, 1.1.1.211), encoded by HSD17B10 and HADHA and HADH. PMID 10407780, 7775433.
- 3-oxo-cis,cis-7,10-hexadecadienoyl-CoA + CoA → acetyl-CoA + cis,cis-myristo-5,8-dienoyl-CoA in the mitochondria. MAR03283 (EC 2.3.1.16, 1.1.1.211), encoded by HADHA and HADHB and ACAA2. PMID 10407780, 9568246, 7923814, 9920399, 7775433, 10407780.
- cis,cis-myristo-5,8-dienoyl-CoA + FAD → FADH2 + trans-2-cis,cis-5,8-tetradecatrienoyl-CoA in the mitochondria. MAR03284 (EC 1.3.8.7, 1.3.8.8, 1.3.8.9, 1.3.99.-), encoded by ACADVL or ACADL or ACADM or ACAD9. PMID 8973539, 10407780, 11356167. Closed in the default model.
- H2O + trans-2-cis,cis-5,8-tetradecatrienoyl-CoA → 3(S)-hydroxy-(5Z,8Z)-tetradecadienoyl-CoA in the mitochondria. MAR03285 (EC 4.2.1.17), encoded by HADHA and EHHADH and ECHS1.
- 3(S)-hydroxy-(5Z,8Z)-tetradecadienoyl-CoA + NAD+ → 3-oxo-cis,cis-5,8-tetradecadienoyl-CoA + H+ + NADH in the mitochondria. MAR03286 (EC 1.1.1.35, 1.1.1.211), encoded by HSD17B10 and HADHA and HADH.
- 3-oxo-cis,cis-5,8-tetradecadienoyl-CoA + CoA → acetyl-CoA + cis,cis-3,6-dodecadienoyl-CoA in the mitochondria. MAR03287 (EC 2.3.1.16, 1.1.1.211), encoded by HADHA and HADHB and ACAA2.
- cis,cis-3,6-dodecadienoyl-CoA → trans,cis-lauro-2,6-dienoyl-CoA in the mitochondria. MAR03288 (EC 5.3.3.8, 5.3.3.-), encoded by ECH1 or ECI1 or ECI2 or EHHADH. PMID 10407780. KEGG R04756; MetaNetX MNXR109096.
- H2O + trans,cis-lauro-2,6-dienoyl-CoA → (3S)-3-hydroxydodec-cis-6-enoyl-CoA in the mitochondria. MAR03290 (EC 4.2.1.17), encoded by HADHA and EHHADH and ECHS1. PMID 9920399, 10407780, 7923814, 9568246. MetaNetX MNXR125225.
- (3S)-3-hydroxydodec-cis-6-enoyl-CoA + NAD+ → 3-oxolaur-6-cis-enoyl-CoA + H+ + NADH in the mitochondria. MAR03292 (EC 1.1.1.35, 1.1.1.211), encoded by HSD17B10 and HADHA and HADH.
- 3-oxolaur-6-cis-enoyl-CoA + CoA → 4-cis-decenoyl-CoA + acetyl-CoA in the mitochondria. MAR03293 (EC 2.3.1.16, 1.1.1.211), encoded by HADHA and HADHB and ACAA2. PMID 7923814, 9920399, 10407780, 9568246.
- 4-cis-decenoyl-CoA + FAD → 2-trans-4-cis-decadienoyl-CoA + FADH2 in the mitochondria. MAR03294 (EC 1.3.8.7, 1.3.8.8, 1.3.8.9, 1.3.99.-), encoded by ACADVL or ACADL or ACADM or ACAD9. PMID 8973539, 10407780, 11356167. Closed in the default model.
- 2-trans-4-cis-decadienoyl-CoA + H+ + NADH → NAD+ + trans-3-decenoyl-CoA in the mitochondria. MAR03296 (EC 1.3.1.34), encoded by DECR1 or DECR2. PMID 7775433, 11356164. MetaNetX MNXR124610.
- (2E)-decenoyl-CoA ⇌ trans-3-decenoyl-CoA in the mitochondria. MAR03298 (EC 5.3.3.8), encoded by ECI1 or ECI2. PMID 11356164, 7775433. MetaNetX MNXR118942.